Pentose and glucuronate interconversions in an organism or community that the file does not name
Subsystem of SRR9274935.asm1 (Gibbons-Lab/2021_microbiome_course_data), a genome-scale metabolic model of an organism or community that the file does not name. It holds 6 reactions and 3 genes.
The model file names no subsystems; reactions are grouped by the subsystem or pathway that their identifiers have in BiGG, VMH, KEGG or MetaCyc, so a group may be only a fragment of its pathway.

- Alpha-L-Arabinan (3 subunits) + 2 H2O -> 3 L-Arabinose in the extracellular space. Alpha-N-arabinofuranosidase, encoded by k141_51_44. MetaNetX MNXR95166.
- D-Arabitol [extracellular space] + H+ [extracellular space] -> D-Arabitol [cytosol] + H+ [cytosol]. D-arabinitol transport in via proton symporter, encoded by k141_19_54. MetaNetX MNXR95189.
- D-Arabitol + NAD+ <-> H+ + NADH + D-Xylulose in the cytosol. D-arabitol dehydrogenase (EC 1.1.1.11), no gene assigned. Rhea 17921, 17922; KEGG R05604; MetaNetX MNXR95188.
- L-Arabinose + H+ + NADPH -> L Arabinitol + NADP+ in the cytosol. Arabinose reductase (EC 1.1.1.2, 1.1.1.21), encoded by k141_17_45. MetaNetX MNXR95911.
- H+ [extracellular space] + Ribitol [extracellular space] -> H+ [cytosol] + Ribitol [cytosol]. Ribitol transport in via proton symporter, encoded by k141_19_54. MetaNetX MNXR104121.
- NAD+ + Ribitol <-> H+ + NADH + D-Ribulose in the cytosol. Ribitol dehydrogenase (EC 1.1.1.56), no gene assigned. Rhea 20053, 20054; KEGG R01895; MetaNetX MNXR103437.